# Pantothenate and CoA biosynthesis - Flavobacterium psychrophilum V4-24
KEGG pathway fpw00770
Organism: Flavobacterium psychrophilum V4-24 (Prokaryotes > Bacteria > Bacteroidota > Flavobacterium)
Derived from the reference map by orthology, which does not show that the pathway is active here.
Only part of this genome's gene assignments is listed here.
Class: Metabolism > Metabolism of cofactors and vitamins

Pantothenate biosynthesis, valine/L-aspartate => pantothenate (module M00119, complete in this genome)
1) L-Valine <=> 3-Methyl-2-oxobutanoic acid. L-Valine + 2-Oxoglutarate <=> 3-Methyl-2-oxobutanoic acid + L-Glutamate (R01214, EC 2.6.1.42). Catalysed by branched-chain amino acid aminotransferase: IA04_02160, IA04_08380, IA04_09795.
2) 3-Methyl-2-oxobutanoic acid => 2-Dehydropantoate. 5,10-Methylenetetrahydrofolate + 3-Methyl-2-oxobutanoic acid + H2O <=> Tetrahydrofolate + 2-Dehydropantoate (R01226, EC 2.1.2.11). Catalysed by 3-methyl-2-oxobutanoate hydroxymethyltransferase: IA04_04070, IA04_07550.
3) 2-Dehydropantoate <=> (R)-Pantoate. (R)-Pantoate + NADP+ <=> 2-Dehydropantoate + NADPH + H+ (R02472, EC 1.1.1.169). Catalysed by 2-dehydropantoate 2-reductase: IA04_07560.
4) New starting compound: L-Aspartate => beta-Alanine. L-Aspartate <=> beta-Alanine + CO2 (R00489, EC 4.1.1.11). Catalysed by aspartate 1-decarboxylase: IA04_00480.
5) (R)-Pantoate + beta-Alanine => Pantothenate. ATP + (R)-Pantoate + beta-Alanine <=> AMP + Diphosphate + Pantothenate (R02473, EC 6.3.2.1). Catalysed by pantoate--beta-alanine ligase: IA04_00485.

Coenzyme A biosynthesis, pantothenate => CoA (module M00120, complete in this genome)
1) Pantothenate => D-4'-Phosphopantothenate. ATP + Pantothenate <=> ADP + D-4'-Phosphopantothenate (R03018, EC 2.7.1.33). Catalysed by type III pantothenate kinase: IA04_11960.
2) D-4'-Phosphopantothenate => (R)-4'-Phosphopantothenoyl-L-cysteine. CTP + D-4'-Phosphopantothenate + L-Cysteine <=> CMP + Diphosphate + (R)-4'-Phosphopantothenoyl-L-cysteine (R04231, EC 6.3.2.5). Catalysed by phosphopantothenoylcysteine decarboxylase / phosphopantothenate---cysteine ligase: IA04_08900.
3) (R)-4'-Phosphopantothenoyl-L-cysteine => Pantetheine 4'-phosphate. (R)-4'-Phosphopantothenoyl-L-cysteine <=> Pantetheine 4'-phosphate + CO2 (R03269, EC 4.1.1.36). Catalysed by phosphopantothenoylcysteine decarboxylase / phosphopantothenate---cysteine ligase: IA04_08900.
4) Pantetheine 4'-phosphate <=> Dephospho-CoA. ATP + Pantetheine 4'-phosphate <=> Diphosphate + Dephospho-CoA (R03035, EC 2.7.7.3). Catalysed by pantetheine-phosphate adenylyltransferase: IA04_03175.
5) Dephospho-CoA => CoA. ATP + Dephospho-CoA <=> ADP + CoA (R00130, EC 2.7.1.24). Catalysed by dephospho-CoA kinase: IA04_08840.

Further reactions
* 3-Aminopropanal => beta-Alanine. 3-Aminopropanal + NAD+ + H2O <=> beta-Alanine + NADH + H+ (R00904, EC 1.2.1.3). Catalysed by aldehyde dehydrogenase (NAD+): IA04_04085.
* Acyl-carrier protein => Pantetheine 4'-phosphate + Apo-[acyl-carrier protein]. Acyl-carrier protein + H2O <=> Pantetheine 4'-phosphate + Apo-[acyl-carrier protein] (R01623, EC 3.1.4.14). Catalysed by acyl carrier protein phosphodiesterase: IA04_03895.
* Pyruvate => (S)-2-Acetolactate. (S)-2-Acetolactate + CO2 <=> 2 Pyruvate (R00226, EC 2.2.1.6). Catalysed by acetolactate synthase I/II/III large subunit: IA04_02150; acetolactate synthase I/III small subunit: IA04_02145.
* (S)-2-Acetolactate => (R)-2,3-Dihydroxy-3-methylbutanoate. (R)-2,3-Dihydroxy-3-methylbutanoate + NADP+ <=> (S)-2-Acetolactate + NADPH + H+ (R04439, EC 1.1.1.86). Catalysed by ketol-acid reductoisomerase: IA04_02140.
* (R)-2,3-Dihydroxy-3-methylbutanoate => 3-Methyl-2-oxobutanoic acid. (R)-2,3-Dihydroxy-3-methylbutanoate <=> 3-Methyl-2-oxobutanoic acid + H2O (R04441, EC 4.2.1.9). Catalysed by dihydroxy-acid dehydratase: IA04_02155.
* Pantetheine => Pantetheine 4'-phosphate. ATP + Pantetheine <=> ADP + Pantetheine 4'-phosphate (R02971, EC 2.7.1.33). Catalysed by type III pantothenate kinase: IA04_11960.
* N-((R)-Pantothenoyl)-L-cysteine => (R)-4'-Phosphopantothenoyl-L-cysteine. ATP + N-((R)-Pantothenoyl)-L-cysteine <=> ADP + (R)-4'-Phosphopantothenoyl-L-cysteine (R04391, EC 2.7.1.33). Catalysed by type III pantothenate kinase: IA04_11960.

Modules complete in this genome
* Valine/isoleucine biosynthesis, pyruvate => valine / 2-oxobutanoate => isoleucine (M00019)
* Pantothenate biosynthesis, valine/L-aspartate => pantothenate (M00119)
* Coenzyme A biosynthesis, pantothenate => CoA (M00120)
